Glycine, serine and threonine metabolism in an organism or community that the file does not name
Subsystem of F. saccharivorans H1 (complicatedZ/CGP), a genome-scale metabolic model of an organism or community that the file does not name. It holds 16 reactions and 18 genes.
The model file names no subsystems; reactions are grouped by the subsystem or pathway that their identifiers have in BiGG, VMH, KEGG or MetaCyc, so a group may be only a fragment of its pathway.

- ATP + L-Aspartate <-> ADP + 4-Phospho-L-aspartate in the cytosol. ATP:L-aspartate 4-phosphotransferase (EC 2.7.2.4), encoded by NOIBFMEG_01710 or NOIBFMEG_00519.
- NADPH + H+ + 4-Phospho-L-aspartate -> NADP + Phosphate + L-Aspartate4-semialdehyde in the cytosol. L-Aspartate-4-semialdehyde:NADP+ oxidoreductase (phosphorylating) (EC 1.2.1.11), encoded by NOIBFMEG_01332.
- NAD + L-Homoserine <-> NADH + H+ + L-Aspartate4-semialdehyde in the cytosol. L-Homoserine:NAD+ oxidoreductase (EC 1.1.1.3), encoded by NOIBFMEG_00060.
- NADP + L-Homoserine <-> NADPH + H+ + L-Aspartate4-semialdehyde in the cytosol. L-Homoserine:NADP+ oxidoreductase (EC 1.1.1.3), encoded by NOIBFMEG_00060.
- ATP + L-Homoserine -> ADP + H+ + O-Phospho-L-homoserine in the cytosol. ATP:L-homoserine O-phosphotransferase (EC 2.7.1.39), encoded by NOIBFMEG_00249.
- H2O + O-Phospho-L-homoserine -> Phosphate + L-Threonine in the cytosol. O-phospho-L-homoserine phosphate-lyase (adding water;L-threonine-forming) (EC 4.2.3.1, 4.2.99.2), encoded by NOIBFMEG_00449.
- L-Threonine -> NH3 + 2-Oxobutyrate in the cytosol. L-threonine ammonia-lyase (2-oxobutanoate-forming) (EC 4.3.1.19), encoded by NOIBFMEG_02165.
- L-Threonine <-> Glycine + Acetaldehyde in the cytosol. L-threonine acetaldehyde-lyase (glycine-forming) (EC 4.1.2.5), encoded by NOIBFMEG_02094.
- L-Allothreonine <-> Glycine + Acetaldehyde in the cytosol. L-Allothreonine acetaldehyde-lyase (EC 4.1.2.48, 4.1.2.49, 4.1.2.5), encoded by NOIBFMEG_02094.
- H2O + phosphoserine -> Phosphate + L-Serine in the cytosol. O-phospho-L-serine phosphohydrolase (EC 3.1.3.3), encoded by NOIBFMEG_00249.
- L-Serine -> NH3 + Pyruvate in the cytosol. L-serine ammonia-lyase (EC 4.2.1.13, 4.3.1.17, 4.3.1.19), encoded by NOIBFMEG_01840 and NOIBFMEG_01841.
- L-Serine + Indoleglycerol phosphate -> H2O + L-Tryptophan + Glyceraldehyde3-phosphate in the cytosol. L-serine hydro-lyase [adding 1-C-(indol-3-yl)glycerol 3-phosphate; L-tryptophan and glyceraldehyde-3-phosphate-forming] (EC 4.2.1.20), encoded by NOIBFMEG_03334 and NOIBFMEG_03333.
- NAD + Choline <-> NADH + H+ + Betaine aldehyde in the cytosol. choline dehydrogenase (EC 1.1.1.1), encoded by NOIBFMEG_01188 or NOIBFMEG_00905 or NOIBFMEG_01615.
- 2-Oxoglutarate + phosphoserine <-> L-Glutamate + 3-Phosphonooxypyruvate in the cytosol. 3-Phosphoserine:2-oxoglutarate aminotransferase (EC 2.6.1.52), encoded by NOIBFMEG_01091.
- NAD + 3-Phosphoglycerate <-> NADH + H+ + 3-Phosphonooxypyruvate in the cytosol. 3-Phospho-D-glycerate:NAD+ 2-oxidoreductase (EC 1.1.1.95), encoded by NOIBFMEG_01092.
- ATP + Glycerate -> ADP + H+ + 3-Phosphoglycerate in the cytosol. ATP:(R)-glycerate 3-phosphotransferase (EC 2.7.1.31), encoded by NOIBFMEG_02054.